Transport, Outer Membrane in an organism or community that the file does not name
Subsystem of bin_36_metaspades (gzampieri/coco_paper), a genome-scale metabolic model of an organism or community that the file does not name. It holds 15 reactions and 4 genes.
The model file names no subsystems; reactions are grouped by the subsystem or pathway that their identifiers have in BiGG, VMH, KEGG or MetaCyc, so a group may be only a fragment of its pathway.

1. 1,3-propanediol transporter via diffusion (extracellular to periplasm) (13PPDtex)
   1,3-Propanediol [extracellular space] ⇌ 1,3-Propanediol [periplasm]

2. 3-methylbutanoic acid transport via diffusion (extracellular to periplasm) (3MBtex)
   3-Methylbutanoic acid [extracellular space] ⇌ 3-Methylbutanoic acid [periplasm]
   Genes: bin_36_metaspades__2_260

3. 4-hydroxybenzaldehyde transport via diffusion (extracellular to periplasm) (4HBALDtex)
   4-Hydroxybenzaldehyde [extracellular space] ⇌ 4-Hydroxybenzaldehyde [periplasm]
   Genes: bin_36_metaspades__2_260

4. 4-Hydroxybenzoate transport (extracellular) (4HBZtex)
   4-Hydroxybenzoate [extracellular space] ⇌ 4-Hydroxybenzoate [periplasm]
   Genes: bin_36_metaspades__2_260

5. Butanol transport via diffusion (extracellular to periplasm) (BTOHtex)
   Butanol [extracellular space] ⇌ Butanol [periplasm]
   Genes: bin_36_metaspades__2_260

6. Cromate transport via diffusion (extracellular to periplasm) (CRO4tex)
   Chromate [extracellular space] ⇌ Chromate [periplasm]
   Genes: bin_36_metaspades__2_260

7. Ferric-dicitrate transport via ton system (extracellular) (FE3DCITtonex)
   Fe(III)dicitrate [extracellular space] + H+ [periplasm] → H+ [cytosol] + Fe(III)dicitrate [periplasm]
   Genes: bin_36_metaspades__2_355

8. Guanine transport via diffusion (extracellular to periplasm) (GUAtex)
   Guanine [extracellular space] ⇌ Guanine [periplasm]
   Genes: bin_36_metaspades__2_260

9. Oxalate:Formate antiporter (extracellular to periplasm) (OXFOtex)
   Oxalate [extracellular space] ⇌ Oxalate [periplasm]
   Genes: bin_36_metaspades__2_260

10. Salmochelin S4 Fe III transport via ton system extracellular (SALCHS4FEtonex)
   H+ [periplasm] + Salmochelin-S4-Fe-III [extracellular space] → H+ [cytosol] + Salmochelin-S4-Fe-III [periplasm]
   Genes: bin_36_metaspades__2_355

11. Toluene  outer membrane porin transport (TOLtex)
   Toluene [extracellular space] ⇌ Toluene [periplasm]
   Genes: bin_36_metaspades__2_260

12. Novobiocin transport via diffusion (extracellular to periplasm) (NOVBCNtex)
   Novobiocin [extracellular space] ⇌ Novobiocin [periplasm]
   Genes: none (spontaneous)

13. Novobiocin transport via TolC system (NOVBCNtpp)
   H+ [periplasm] + Novobiocin [periplasm] → H+ [cytosol] + Novobiocin [extracellular space]
   Genes: bin_36_metaspades__1_200 or (bin_36_metaspades__1_200 and bin_36_metaspades__2_310)

14. Rifampin transport via diffusion (extracellular to periplasm) (RFAMPtex)
   Rifampin [extracellular space] ⇌ Rifampin [periplasm]
   Genes: none (spontaneous)

15. Rifampin transport via TolC system (RFAMPtpp)
   H+ [periplasm] + Rifampin [periplasm] → H+ [cytosol] + Rifampin [extracellular space]
   Genes: bin_36_metaspades__1_200 or (bin_36_metaspades__1_200 and bin_36_metaspades__2_310)